C2R09 (sirno/niche_expansion_data): Aromatic Compounds Degradation, B Ketoadipate pathway
Organism: an organism or community that the file does not name
7 reactions and 2 genes.
The model file names no subsystems; reactions are grouped by the subsystem or pathway that their identifiers have in BiGG, VMH, KEGG or MetaCyc, so a group may be only a fragment of its pathway.

1. Benzoate 1,2-dioxygenase (BZ12DOX), EC 1.14.12.10
   H+ + Nicotinamide adenine dinucleotide - reduced + O2 + Benzoate => Nicotinamide adenine dinucleotide + Cis-1,2-Dihydroxycyclohexa-3,5-diene-1-carboxylate  (cytosol)
   Genes: SEED_fig_6666666_289153_peg_2783

2. 1,2-dihydrodihydroxybenzoate dehydrogenase (BZDIOLDH), EC 1.3.1.25
   Nicotinamide adenine dinucleotide + Cis-1,2-Dihydroxycyclohexa-3,5-diene-1-carboxylate => CO2 + Nicotinamide adenine dinucleotide - reduced + Catechol  (cytosol)

3. Protocatechuate 3 4 dioxygenase (PCADYOX), EC 1.13.11.3
   O2 + 3,4-Dihydroxybenzoate => 2 H+ + Cis,cis-Butadiene-1,2,4-tricarboxylate  (cytosol)

4. MUCCY kt (MUCCY_kt), EC 5.5.1.2
   H+ + Cis,cis-Butadiene-1,2,4-tricarboxylate => 4-Carboxymuconolactone  (cytosol)

5. 4CMLCL kt (4CMLCL_kt), EC 4.1.1.44
   H+ + 4-Carboxymuconolactone => CO2 + 5-Oxo-4,5-dihydrofuran-2-acetate  (cytosol)
   Genes: SEED_fig_6666666_289153_peg_446

6. 3-oxoadipate enol-lactone hydrolase (OXOAEL), EC 3.1.1.24
   H2O + 5-Oxo-4,5-dihydrofuran-2-acetate => H+ + 3-Oxoadipate  (cytosol)

7. 3-oxoadipate CoA-transferase (3OADPCOAT), EC 2.8.3.6
   Succinyl-CoA + 3-Oxoadipate => 3-Oxoadipyl-CoA + Succinate  (cytosol)

Genes: SEED_fig_6666666_289153_peg_446, SEED_fig_6666666_289153_peg_2783